Lactobacillus amylolyticus DSM 11664 (Tjmoutinho/Lactobacillus): D-Glutamine and D-glutamate metabolism
Organism: Lactobacillus amylolyticus DSM 11664
3 reactions and 3 genes.
The model file names no subsystems; reactions are grouped by the subsystem or pathway that their identifiers have in BiGG, VMH, KEGG or MetaCyc, so a group may be only a fragment of its pathway.

1. glutamate racemase, EC 5.1.1.3
   L-Glutamate <-> D-Glutamate  (cytosol)
   Genes: 585524_._9_._peg_._179 or 585524_._9_._peg_._1444

2. UDP-N-acetylmuramoyl-L-alanine:D-glutamate ligase(ADP-forming), EC 6.3.2.9
   ATP + D-Glutamate + UDP-N-acetylmuramoyl-L-alanine -> ADP + Phosphate + H+ + UDP-N-acetylmuramoyl-L-alanyl-D-glutamate  (cytosol)
   Genes: 585524_._9_._peg_._1356

3. UDP-N-acetylmuramate:L-alanine ligase (ADP-forming), EC 6.3.2.8
   ATP + L-Alanine + UDP-MurNAc -> ADP + Phosphate + H+ + UDP-N-acetylmuramoyl-L-alanine  (cytosol)

Genes: 585524_._9_._peg_._1356, 585524_._9_._peg_._179, 585524_._9_._peg_._1444